Fructose and mannose metabolism in Escherichia coli B str REL606
Subsystem of AGORA2 Escherichia coli B str REL606, a genome-scale metabolic model of Escherichia coli B str REL606, version 2.01. It holds 27 reactions and 43 genes.

1. 2-O-alpha-mannosyl-6-phosphate-D-glycerate hydrolase
   H2O + 2(alpha-D-Mannosyl-6-phosphate)-D-glycerate <=> D-glycerate + D-Mannose 6-phosphate  (cytosol)
   Genes: WP_000648976.1

2. Mannose-6-Phosphate Isomerase, EC 5.3.1.8
   D-Mannose 6-phosphate <=> D-Fructose 6-phosphate  (cytosol)
   Genes: ECB_RS10360 or ECB_RS08355 or WP_001170661.1

3. ADP:D-fructose-6-phosphate 1-phosphotransferase
   ADP + D-Fructose 6-phosphate <=> AMP + D-Fructose 1,6-bisphosphate + H+  (cytosol)
   Genes: WP_012767772.1 or ECB_RS19225 or WP_000621656.1

4. mannitol-1-phosphate 5-dehydrogenase, EC 1.1.1.17
   D-Mannitol 1-phosphate + NAD+ <=> D-Fructose 6-phosphate + H+ + NADH  (cytosol)
   Genes: (ECB_RS18300 or WP_000645420.1) or (ECB_RS18300 or WP_000645420.1)

5. sorbitol-6-phosphate dehydrogenase, EC 1.1.1.140
   NAD+ + D-Sorbitol 6-phosphate <=> D-Fructose 6-phosphate + H+ + NADH  (cytosol)
   Genes: ECB_RS13510 or ECB_RS13510

6. Phosphomannomutase, EC 5.4.2.8
   D-Mannose 1-phosphate <=> D-Mannose 6-phosphate  (cytosol)
   Genes: ECB_RS10250 or ECB_RS10355

7. ATP:erythritol 4-phosphotransferase
   ATP + Erythritol <=> ADP + D-Erythritol 4-phosphate  (cytosol)
   Genes: ECB_RS20210 or WP_000136788.1

8. Fructose-2, 6-Bisphosphate 2-Phosphatase, EC 3.1.3.46
   beta-D-fructofuranose 2,6-bisphosphate(4-) + H2O => D-Fructose 6-phosphate + phosphate  (cytosol)
   Genes: ECB_RS02255

9. L-fucose isomerase, EC 5.3.1.25
   L-fucose <=> L-fuculose  (cytosol)
   Genes: WP_000700894.1 or ECB_RS14015

10. L-fuculokinase, EC 2.7.1.51
   ATP + L-fuculose => ADP + L-Fuculose 1-phosphate + H+  (cytosol)
   Genes: WP_000808371.1 or ECB_RS14020

11. L-fuculose 1-phosphate aldolase, EC 4.1.2.17
   L-Fuculose 1-phosphate <=> Dihydroxyacetone phosphate + (S)-lactaldehyde  (cytosol)
   Genes: ECB_RS15810

12. D-Fructose 1-Phosphate D-Glyceraldehyde-3-Phosphate-Lyase, EC 4.1.2.13
   D-Fructose 1-phosphate <=> Dihydroxyacetone phosphate + D-Glyceraldehyde  (cytosol)
   Genes: ECB_RS14570

13. Rhamnulose-1-phosphate aldolase, EC 4.1.2.19
   L-Rhamnulose 1-phosphate <=> Dihydroxyacetone phosphate + (S)-lactaldehyde  (cytosol)
   Genes: ECB_RS20080 or WP_001179759.1

14. Triokinase, EC 2.7.1.28
   ATP + D-Glyceraldehyde => ADP + Glyceraldehyde 3-phosphate + H+  (cytosol)
   Genes: ECB_RS02415 or WP_000706355.1

15. Fucokinase, EC 2.7.1.52
   ATP + L-fucose => ADP + L-Fucose 1-phosphate + H+  (cytosol)
   Genes: ECB_RS11055 or WP_000091263.1

16. Hexokinase (D-Mannose:ATP), EC 2.7.1.1, 2.7.1.7
   ATP + D-Mannose => ADP + H+ + D-Mannose 6-phosphate  (cytosol)

17. Mannose-1-Phosphate Guanylyltransferase (GDP), EC 2.7.7.22
   GDP + H+ + D-Mannose 1-phosphate => GDP-alpha-D-mannose(2-) + phosphate  (cytosol)
   Genes: ECB_RS10360 or ECB_RS10360

18. GDP-D-Mannose Dehydratase, EC 4.2.1.47
   GDP-alpha-D-mannose(2-) => GDP-4-dehydro-6-deoxy-alpha-D-mannose(2-) + H2O  (cytosol)
   Genes: ECB_RS10380 or WP_000048190.1

19. GDP-L-Fucose Synthase, EC 1.1.1.271
   GDP-4-dehydro-6-deoxy-alpha-D-mannose(2-) + H+ + NADPH => GDP-L-fucose(2-) + NADP+  (cytosol)
   Genes: ECB_RS10375

20. Alpha-galactosidase (EC 3.2.1.22)
   H2O + mannotriose (beta-1,4) <=> D-Galactose + Melibiose  (cytosol)
   Genes: ECB_RS21230

21. mannitol 1 phosphatase
   H2O + D-Mannitol 1-phosphate => D-Mannitol + phosphate  (cytosol)
   Genes: ECB_RS05200

22. L-rhamnose isomerase, EC 5.3.1.14
   L-Rhamnose <=> L-Rhamnulose  (cytosol)
   Genes: (WP_000211500.1 or ECB_RS20085) or (WP_000211500.1 or ECB_RS20085)

23. rhamnulokinase, EC 2.7.1.5
   ATP + L-Rhamnulose => ADP + H+ + L-Rhamnulose 1-phosphate  (cytosol)
   Genes: WP_000144075.1 or ECB_RS20090

24. salicylaldehyde:NAD+ oxidoreductase
   H2O + NAD+ + Salicylaldehyde <=> 2 H+ + NADH + Salicylic acid, o-Hydroxybenzoic acid  (cytosol)
   Genes: WP_000799969.1 or ECB_RS17375

25. xylose isomerase, EC 5.3.1.5
   D-glucose <=> D-Fructose  (cytosol)
   Genes: (ECB_RS18095 or WP_001149592.1) or (WP_000789986.1 or ECB_RS20720)

26. Hexokinase (D-Fructose:ATP), EC 2.7.1.1, 2.7.1.4
   ATP + D-Fructose => ADP + D-Fructose 6-phosphate + H+  (cytosol)

27. Ketohexokinase, EC 2.7.1.3
   ATP + D-Fructose => ADP + D-Fructose 1-phosphate + H+  (cytosol)
   Genes: ECB_RS20460

Genes: WP_012767772.1, ECB_RS19225, WP_000621656.1, WP_000648976.1, ECB_RS20210, WP_000136788.1, ECB_RS14570, ECB_RS02255, WP_000700894.1, ECB_RS14015, WP_000808371.1, ECB_RS14020, ECB_RS15810, ECB_RS11055, WP_000091263.1, ECB_RS10375, ECB_RS10380, WP_000048190.1, ECB_RS20460, ECB_RS18300, WP_000645420.1, ECB_RS10360, ECB_RS08355, WP_001170661.1, ECB_RS21230, ECB_RS05200, ECB_RS10250, ECB_RS10355, WP_000211500.1, ECB_RS20085, WP_000144075.1, ECB_RS20090, ECB_RS20080, WP_001179759.1, ECB_RS13510, WP_000799969.1, ECB_RS17375, ECB_RS02415, WP_000706355.1, ECB_RS18095, WP_001149592.1, WP_000789986.1, ECB_RS20720